One subsystem of SGB_021 (petemeng/metagenomics-best-practices), a genome-scale metabolic model of an organism or community that the file does not name: 4 reactions and 4 genes.

1. L-Glutamate:ammonia ligase (ADP-forming), EC 6.3.1.2
   NH3 + ATP + L-Glutamate → Phosphate + H+ + ADP + L-Glutamine  (cytosol)
   Genes: SGB_021__k141_12520_8

2. L-Aspartate ammonia-lyase, EC 3.5.1.38, 3.5.1.2
   L-Aspartate → NH3 + Fumarate  (cytosol)
   Genes: (SGB_021__k141_158_21 and SGB_021__k141_31431_15) or SGB_021__k141_57698_2

3. glutamine synthetase, putative, EC 6.3.1.2
   NH3 + ATP + Undecaprenyl-diphospho-N-acetylmuramoyl-(N-acetylglucosamine)-L-alanyl-D-glutamyl-L-lysyl-D-alanyl-D-alanine → Phosphate + H+ + ADP + Undecaprenyl-diphospho-N-acetylmuramoyl-(N-acetylglucosamine)-L-alanyl-D-glutaminyl-L-lysyl-D-alanyl-D-alanine  (cytosol)
   Genes: SGB_021__k141_12520_8

4. glutamine synthetase, putative, EC 6.3.1.2
   NH3 + ATP + Undecaprenyl-diphospho-N-acetylmuramoyl--N-acetylglucosamine-L-ala-D-glu-meso-2-6-diaminopimeloyl-D-ala-D-ala → Phosphate + H+ + ADP + Undecaprenyl-diphospho-N-acetylmuramoyl-(N-acetylglucosamine)-L-alanyl-D-glutaminyl-meso-2,6-diaminopimeloyl-D-alanyl-D-alanine  (cytosol)
   Genes: SGB_021__k141_12520_8

Subsystem: L-aspartate degradation III (anaerobic)